AGORA2 Escherichia coli 97 0003: Glycerophospholipid metabolism (part 1 of 2)
Organism: Escherichia coli 97 0003
205 reactions and 77 genes.

1. 2-Acyl-1-(1-alkenyl)-sn-glycero-3-phosphate hydrolase
   2-Acyl-1-(1-Alkenyl)-Sn-Glycero-3-Phosphate + H2O <-> 1-Alkenyl-2-acylglycerol + 2 H+ + phosphate  (cytosol)
   Genes: WP_001302045.1

2. CDPcholine:1-alkenyl-2-acylglycerol cholinephosphotransferase
   1-Alkenyl-2-acylglycerol + CDPcholine <-> Choline plasmalogen + CMP + H+  (cytosol)
   Genes: WP_001295633.1

3. Acetyl-CoA:1-alkyl-sn-glycero-3-phosphate 2-O-acetyltransferase
   1-alkyl-sn-glycerol 3-phosphate(1-) + Acetyl-CoA + H+ <-> 2-Acetyl-1-alkyl-sn-glycero-3-phosphate + CoA  (cytosol)
   Genes: EC970003_RS12980 or WP_000989419.1

4. 14-methyl-hexa-decanoyl-ACP[acyl-carrier-protein] transferase, EC 2.3.1.180
   14-methyl-hexa-decanoyl-ACP + CoA <-> acyl carrier protein + fa12coa,Anteiso-C17:0 CoA Anteisoheptadecanoyl-CoA  (cytosol)
   Genes: EC970003_RS16795 or EC970003_RS16465 or EC970003_RS27590
   MetaNetX MNXR53361

5. 2-methylbutanoyl-CoA[acyl-carrier-protein] transferase, EC 2.3.1.180
   2-methylbutanoyl-CoA(4-) + acyl carrier protein <-> 2-methylbutanoyl-ACP,2-methylbutyryl-ACP + CoA  (cytosol)
   Genes: EC970003_RS16465 or EC970003_RS27590 or EC970003_RS16795
   MetaNetX MNXR53357

6. 12-methyl-tetra-decanoyl-ACP[acyl-carrier-protein] transferase, EC 2.3.1.180
   12-methyl-tetra-decanoyl-ACP + CoA <-> acyl carrier protein + fa4coa,Anteiso-C15:0 CoA Anteisopentadecanoyl-CoA  (cytosol)
   Genes: EC970003_RS16795 or EC970003_RS27590 or EC970003_RS16465
   MetaNetX MNXR53360

7. 2-methylpropionyl-CoA[acyl-carrier-protein] transferase, EC 2.3.1.180
   acyl carrier protein + isobutyryl-CoA(4-) <-> 2-methylpropionyl-ACP,isobutyryl-ACP + CoA  (cytosol)
   Genes: EC970003_RS16795 or EC970003_RS16465 or EC970003_RS27590
   MetaNetX MNXR53359

8. 14-methyl-pentadecanoyl-ACP[acyl-carrier-protein] transferase, EC 2.3.1.180
   14-methyl-pentadecanoyl-ACP + CoA <-> acyl carrier protein + fa6coa,Iso-C16:0 CoA Isohexadecanoyl-CoA  (cytosol)
   Genes: EC970003_RS16795 or EC970003_RS16465 or EC970003_RS27590
   MetaNetX MNXR53365

9. 15-methyl-hexa-decanoyl-ACP[acyl-carrier-protein] transferase, EC 2.3.1.180
   15-methyl-hexa-decanoyl-ACP + CoA <-> acyl carrier protein + fa11coa, Iso-C17:0 CoA Isoheptadecanoyl-CoA  (cytosol)
   Genes: EC970003_RS27590 or EC970003_RS16465 or EC970003_RS16795
   MetaNetX MNXR53363

10. 13-methyl-tetra-decanoyl-ACP[acyl-carrier-protein] transferase, EC 2.3.1.180
   13-methyl-tetra-decanoyl-ACP + CoA <-> acyl carrier protein + fa3coa,Iso-C15:0 CoA Isopentadecanoyl-CoA  (cytosol)
   Genes: EC970003_RS16465 or EC970003_RS27590 or EC970003_RS16795
   MetaNetX MNXR53362

11. 12-methyl-tridecanoyl-ACP[acyl-carrier-protein] transferase, EC 2.3.1.180
   12-methyl-tridecanoyl-ACP + CoA <-> acyl carrier protein + fa1coa,Iso-C14:0 CoA Isotetradecanoyl-CoA  (cytosol)
   Genes: EC970003_RS27590 or EC970003_RS16465 or EC970003_RS16795
   MetaNetX MNXR53364

12. 3-methylbutanoyl-CoA[acyl-carrier-protein] transferase, EC 2.3.1.180
   acyl carrier protein + Isovaleryl-CoA <-> 3-methylbutanoyl-ACP,isovaleryl-ACP + CoA  (cytosol)
   Genes: EC970003_RS16795 or EC970003_RS16465 or EC970003_RS27590
   MetaNetX MNXR53358

13. hexadecanoyl-ACP[acyl-carrier-protein] transferase, EC 2.3.1.180
   CoA + Palmitoyl-ACP (n-C16:0ACP) <-> acyl carrier protein + Palmitoyl-CoA (n-C16:0CoA)  (cytosol)
   Genes: EC970003_RS16795 or EC970003_RS16465 or EC970003_RS27590
   MetaNetX MNXR78083

14. stearyl-ACP[acyl-carrier-protein] transferase, EC 2.3.1.180
   CoA + Octadecanoyl-ACP (n-C18:0ACP) <-> acyl carrier protein + Stearoyl-CoA (n-C18:0CoA)  (cytosol)
   Genes: EC970003_RS16795 or EC970003_RS27590 or EC970003_RS16465
   MetaNetX MNXR53368

15. tetradecanoyl-ACP[acyl-carrier-protein] transferase, EC 2.3.1.180
   CoA + Myristoyl-ACP (n-C14:0ACP) <-> acyl carrier protein + Tetradecanoyl-CoA (n-C14:0CoA)  (cytosol)
   Genes: EC970003_RS16795 or EC970003_RS16465 or EC970003_RS27590
   MetaNetX MNXR53366

16. myristoyl-1-acylglycerol-3-phosphate O-acyltransferase, EC 2.3.1.51
   1-tetradecanoyl-sn-glycerol 3-phosphate + Tetradecanoyl-CoA (n-C14:0CoA) -> CoA + 1,2-ditetradecanoyl-sn-glycerol 3-phosphate  (cytosol)
   Genes: WP_001412666.1 or EC970003_RS06320 or WP_000965712.1
   MetaNetX MNXR94333

17. CDP-diacylglycerol synthetase (n-C14:0), EC 2.7.7.41
   CTP + H+ + 1,2-ditetradecanoyl-sn-glycerol 3-phosphate -> CDP-1,2-ditetradecanoylglycerol + Diphosphate  (cytosol)
   Genes: WP_000890958.1 or WP_000922446.1 or EC970003_RS14570 or EC970003_RS0123960
   MetaNetX MNXR82152

18. CDP-Diacylglycerol pyrophostatase (n-C14:0), EC 3.6.1.26
   CDP-1,2-ditetradecanoylglycerol + H2O -> CMP + 2 H+ + 1,2-ditetradecanoyl-sn-glycerol 3-phosphate  (cytosol)
   Genes: EC970003_RS01960 or WP_000708998.1
   MetaNetX MNXR81884

19. Phosphatidylglycerol synthase (n-C14:0), EC 2.7.8.5
   CDP-1,2-ditetradecanoylglycerol + Glycerol 3-phosphate -> CMP + H+ + Phosphatidylglycerophosphate (ditetradecanoyl, n-C14:0)  (cytosol)
   Genes: EC970003_RS11925 or EC970003_RS14575 or WP_001160187.1
   MetaNetX MNXR69693

20. phosphatidylglycerol phosphate phosphatase (n-C14:0), EC 3.1.3.27
   H2O + Phosphatidylglycerophosphate (ditetradecanoyl, n-C14:0) -> Phosphatidylglycerol (ditetradecanoyl, n-C14:0) + phosphate  (cytosol)
   Genes: (WP_000154043.1 or EC970003_RS20615) or (EC970003_RS15095 or WP_001256538.1)
   MetaNetX MNXR94243

21. myristoyl-cardiolipin synthase, EC 2.7.8.-
   2 Phosphatidylglycerol (ditetradecanoyl, n-C14:0) <-> cardiolipin (tetratetradecanoyl, n-C14:0) + Glycerol  (cytosol)
   Genes: EC970003_RS15490 or EC970003_RS18805
   MetaNetX MNXR94338

22. palmitoyl-cardiolipin synthase, EC 2.7.8.-
   2 Phosphatidylglycerol (dihexadecanoyl, n-C16:0) <-> cardiolipin (tetrahexadecanoyl, n-C16:0) + Glycerol  (cytosol)
   Genes: EC970003_RS15490 or EC970003_RS18805
   MetaNetX MNXR80553

23. stearoyl-cardiolipin synthase, EC 2.7.8.-
   2 Phosphatidylglycerol (dioctadecanoyl, n-C18:0) <-> cardiolipin (tetraoctadecanoyl, n-C18:0) + Glycerol  (cytosol)
   Genes: EC970003_RS18805 or EC970003_RS15490
   MetaNetX MNXR80555

24. anteisopentadecanoyl-cardiolipin synthase, EC 2.7.8.-
   2 Phosphatidylglycerol (12-methyl-tetradecanoyl, anteiso-C15) <-> cardiolipin (12-methyl-tetradecanoyl, anteiso-C15) + Glycerol  (cytosol)
   Genes: EC970003_RS15490 or EC970003_RS18805
   MetaNetX MNXR80560

25. anteisoheptadecanoyl-cardiolipin synthase, EC 2.7.8.-
   2 Phosphatidylglycerol (14-methyl-hexadecanoyl, anteiso-C17) <-> cardiolipin (14-methyl-hexadecanoyl, anteiso-C17) + Glycerol  (cytosol)
   Genes: EC970003_RS15490 or EC970003_RS18805
   MetaNetX MNXR80557

26. isotetradecanoyl-cardiolipin synthase, EC 2.7.8.-
   2 Phosphatidylglycerol (12-methyltridecanoyl, iso-C14) <-> cardiolipin (12-methyl-tridecanoyl, iso-C14) + Glycerol  (cytosol)
   Genes: EC970003_RS15490 or EC970003_RS18805
   MetaNetX MNXR80558

27. isopentadecanoyl-cardiolipin synthase, EC 2.7.8.-
   2 Phosphatidylglycerol (13-methyltetradecanoyl, iso-C15) <-> cardiolipin (13-methyl-tetradecanoyl, iso-C15) + Glycerol  (cytosol)
   Genes: EC970003_RS15490 or EC970003_RS18805
   MetaNetX MNXR80559

28. isohexadecanoyl-cardiolipin synthase, EC 2.7.8.-
   2 Phosphatidylglycerol (14-methylpentadecanoyl, iso-C16) <-> cardiolipin (14-methyl-pentadecanoyl, iso-C16) + Glycerol  (cytosol)
   Genes: EC970003_RS15490 or EC970003_RS18805
   MetaNetX MNXR80561

29. isoheptadecanoyl-cardiolipin synthase, EC 2.7.8.-
   2 Phosphatidylglycerol (15-methyl-hexadecanoyl, iso-C17) <-> cardiolipin (15-methyl-hexadecanoyl, iso-C17) + Glycerol  (cytosol)
   Genes: EC970003_RS18805 or EC970003_RS15490
   MetaNetX MNXR80556

30. Glycerol dehydrogenase, EC 1.1.1.6
   Glycerol + NAD+ -> glycerone + H+ + NADH  (cytosol)
   Genes: (EC970003_RS01795 or WP_000374012.1 or EC970003_RS19830) or (WP_000374012.1 or EC970003_RS01795 or EC970003_RS19830)
   MetaNetX MNXR69172

31. Glycerol Kinase, EC 2.7.1.30
   ATP + Glycerol -> ADP + Glycerol 3-phosphate + H+  (cytosol)
   Genes: EC970003_RS01920 or WP_000136788.1
   Rhea 21647; KEGG R00847; MetaNetX MNXR100348

32. glycerol-3-phosphate acyltransferase (C12:0), EC 2.3.1.15
   Dodecanoyl-ACP (n-C12:0ACP) + Glycerol 3-phosphate -> 1-acyl-sn-glycerol 3-phosphate(2-) + acyl carrier protein  (cytosol)
   Genes: (WP_001272796.1 or EC970003_RS01125) or (EC970003_RS06125 and EC970003_RS16475)
   MetaNetX MNXR55513

33. 1-tetradecanoyl-sn-glycerol 3-phosphate O-acyltransferase (n-C12:0), EC 2.3.1.51
   1-acyl-sn-glycerol 3-phosphate(2-) + Dodecanoyl-ACP (n-C12:0ACP) -> acyl carrier protein + 1,2-didodecanoyl-sn-glycerol 3-phosphate  (cytosol)
   Genes: WP_001412666.1 or EC970003_RS06320 or WP_000965712.1
   MetaNetX MNXR68311

34. CDP-diacylglycerol synthetase (n-C12:0), EC 2.7.7.41
   CTP + H+ + 1,2-didodecanoyl-sn-glycerol 3-phosphate -> CDP-1,2-didodecanoylglycerol + Diphosphate  (cytosol)
   Genes: EC970003_RS0123960 or EC970003_RS14570 or WP_000922446.1 or WP_000890958.1
   MetaNetX MNXR68647

35. CDP-Diacylglycerol pyrophostatase (n-C12:0), EC 3.6.1.26
   CDP-1,2-didodecanoylglycerol + H2O -> CMP + 2 H+ + 1,2-didodecanoyl-sn-glycerol 3-phosphate  (cytosol)
   Genes: EC970003_RS01960 or WP_000708998.1
   MetaNetX MNXR68488

36. Phosphatidylglycerol synthase (n-C12:0), EC 2.7.8.5
   CDP-1,2-didodecanoylglycerol + Glycerol 3-phosphate -> CMP + H+ + Phosphatidylglycerophosphate (didodecanoyl, n-C12:0)  (cytosol)
   Genes: WP_001160187.1 or EC970003_RS14575 or EC970003_RS11925
   MetaNetX MNXR69692

37. phosphatidylglycerol phosphate phosphatase (n-C14:0), EC 3.1.3.27
   H2O + Phosphatidylglycerophosphate (didodecanoyl, n-C12:0) -> Phosphatidylglycerol (didodecanoyl, n-C12:0) + phosphate  (cytosol)
   Genes: (EC970003_RS20615 or WP_000154043.1) or (EC970003_RS15095 or WP_001256538.1)
   MetaNetX MNXR69680

38. Phosphatidylserine syntase (n-C12:0), EC 2.7.8.8
   CDP-1,2-didodecanoylglycerol + L-serine -> CMP + H+ + phosphatidylserine (didodecanoyl, n-C12:0)  (cytosol)
   Genes: EC970003_RS08330
   MetaNetX MNXR69812

39. Phosphatidylserine decarboxylase (n-C12:0), EC 4.1.1.65
   H+ + phosphatidylserine (didodecanoyl, n-C12:0) -> CO2 + phosphatidylethanolamine (didodecanoyl, n-C12:0)  (cytosol)
   Genes: EC970003_RS00515
   MetaNetX MNXR84034

40. Lysophospholipase L1 (2-acylglycerophosphotidate, n-C12:0), EC 3.1.1.5
   1-acyl-sn-glycerol 3-phosphate(2-) + H2O -> laurate + Glycerol 3-phosphate + H+  (cytosol)
   Genes: WP_000487652.1 or EC970003_RS02415
   MetaNetX MNXR3269

41. glycerol-3-phosphate acyltransferase (C14:0), EC 2.3.1.15
   Glycerol 3-phosphate + Myristoyl-ACP (n-C14:0ACP) -> 1-tetradecanoyl-sn-glycerol 3-phosphate + acyl carrier protein  (cytosol)
   Genes: (EC970003_RS01125 or WP_001272796.1) or (EC970003_RS16475 and EC970003_RS06125)
   MetaNetX MNXR69065

42. 1-tetradecanoyl-sn-glycerol 3-phosphate O-acyltransferase (n-C14:0), EC 2.3.1.51
   1-tetradecanoyl-sn-glycerol 3-phosphate + Myristoyl-ACP (n-C14:0ACP) -> acyl carrier protein + 1,2-ditetradecanoyl-sn-glycerol 3-phosphate  (cytosol)
   Genes: WP_000965712.1 or WP_001412666.1 or EC970003_RS06320
   MetaNetX MNXR81582

43. Lysophospholipase L1 (2-acylglycerophosphotidate, n-C14:0), EC 3.1.1.5
   1-tetradecanoyl-sn-glycerol 3-phosphate + H2O -> Glycerol 3-phosphate + H+ + tetradecanoate (n-C14:0)  (cytosol)
   Genes: WP_000487652.1 or EC970003_RS02415
   MetaNetX MNXR3270

44. glycerol-3-phosphate acyltransferase (C14:1), EC 2.3.1.15
   Glycerol 3-phosphate + cis-tetradec-7-enoyl-[acyl-carrier protein] (n-C14:1) -> 1-tetradec-7-enoyl-sn-glycerol 3-phosphate + acyl carrier protein  (cytosol)
   Genes: (EC970003_RS01125 or WP_001272796.1) or (EC970003_RS06125 and EC970003_RS16475)
   MetaNetX MNXR69066

45. 1-tetradec-7-enoyl-sn-glycerol 3-phosphate O-acyltransferase (n-C14:1), EC 2.3.1.51
   1-tetradec-7-enoyl-sn-glycerol 3-phosphate + cis-tetradec-7-enoyl-[acyl-carrier protein] (n-C14:1) -> acyl carrier protein + 1,2-ditetradec-7-enoyl-sn-glycerol 3-phosphate  (cytosol)
   Genes: WP_000965712.1 or EC970003_RS06320 or WP_001412666.1
   MetaNetX MNXR68313

46. CDP-diacylglycerol synthetase (n-C14:1), EC 2.7.7.41
   CTP + H+ + 1,2-ditetradec-7-enoyl-sn-glycerol 3-phosphate -> CDP-1,2-ditetradec-7-enoylglycerol + Diphosphate  (cytosol)
   Genes: WP_000922446.1 or WP_000890958.1 or EC970003_RS14570 or EC970003_RS0123960
   MetaNetX MNXR68649

47. CDP-Diacylglycerol pyrophostatase (n-C14:1), EC 3.6.1.26
   CDP-1,2-ditetradec-7-enoylglycerol + H2O -> CMP + 2 H+ + 1,2-ditetradec-7-enoyl-sn-glycerol 3-phosphate  (cytosol)
   Genes: EC970003_RS01960 or WP_000708998.1
   MetaNetX MNXR68490

48. Phosphatidylglycerol synthase (n-C14:1), EC 2.7.8.5
   CDP-1,2-ditetradec-7-enoylglycerol + Glycerol 3-phosphate -> CMP + H+ + Phosphatidylglycerophosphate (ditetradec-7-enoyl, n-C14:1)  (cytosol)
   Genes: EC970003_RS14575 or WP_001160187.1 or EC970003_RS11925
   MetaNetX MNXR69694

49. phosphatidylglycerol phosphate phosphatase (n-C14:1), EC 3.1.3.27
   H2O + Phosphatidylglycerophosphate (ditetradec-7-enoyl, n-C14:1) -> Phosphatidylglycerol (ditetradec-7-enoyl, n-C14:1) + phosphate  (cytosol)
   Genes: (WP_000154043.1 or EC970003_RS20615) or (EC970003_RS15095 or WP_001256538.1)
   MetaNetX MNXR94244

50. Phosphatidylserine syntase (n-C14:1), EC 2.7.8.8
   CDP-1,2-ditetradec-7-enoylglycerol + L-serine -> CMP + H+ + phosphatidylserine (ditetradec-7-enoyl, n-C14:1)  (cytosol)
   Genes: EC970003_RS08330
   MetaNetX MNXR69814

51. Phosphatidylserine decarboxylase (n-C14:1), EC 4.1.1.65
   H+ + phosphatidylserine (ditetradec-7-enoyl, n-C14:1) -> CO2 + phosphatidylethanolamine (ditetradec-7-enoyl, n-C14:1)  (cytosol)
   Genes: EC970003_RS00515
   MetaNetX MNXR94266

52. Lysophospholipase L1 (2-acylglycerophosphotidate, n-C14:1), EC 3.1.1.5
   1-tetradec-7-enoyl-sn-glycerol 3-phosphate + H2O -> Glycerol 3-phosphate + H+ + tetradecenoate (n-C14:1)  (cytosol)
   Genes: WP_000487652.1 or EC970003_RS02415
   MetaNetX MNXR69333

53. glycerol-3-phosphate acyltransferase (C16:0), EC 2.3.1.15
   Glycerol 3-phosphate + Palmitoyl-ACP (n-C16:0ACP) -> 1-hexadecanoyl-sn-glycerol 3-phosphate + acyl carrier protein  (cytosol)
   Genes: (WP_001272796.1 or EC970003_RS01125) or (EC970003_RS06125 and EC970003_RS16475)
   MetaNetX MNXR69067

54. palmitoyl-1-acylglycerol-3-phosphate O-acyltransferase, EC 2.3.1.51
   1-hexadecanoyl-sn-glycerol 3-phosphate + Palmitoyl-CoA (n-C16:0CoA) -> CoA + 1,2-dihexadecanoyl-sn-glycerol 3-phosphate  (cytosol)
   Genes: WP_000965712.1 or EC970003_RS06320 or WP_001412666.1
   MetaNetX MNXR94332

55. CDP-diacylglycerol synthetase (n-C16:0), EC 2.7.7.41
   CTP + H+ + 1,2-dihexadecanoyl-sn-glycerol 3-phosphate -> CDP-1,2-dihexadecanoylglycerol + Diphosphate  (cytosol)
   Genes: WP_000890958.1 or WP_000922446.1 or EC970003_RS14570 or EC970003_RS0123960
   MetaNetX MNXR82153

56. CDP-Diacylglycerol pyrophostatase (n-C16:0), EC 3.6.1.26
   CDP-1,2-dihexadecanoylglycerol + H2O -> CMP + 2 H+ + 1,2-dihexadecanoyl-sn-glycerol 3-phosphate  (cytosol)
   Genes: WP_000708998.1 or EC970003_RS01960
   MetaNetX MNXR81885

57. Phosphatidylglycerol synthase (n-C16:0), EC 2.7.8.5
   CDP-1,2-dihexadecanoylglycerol + Glycerol 3-phosphate -> CMP + H+ + Phosphatidylglycerophosphate (dihexadecanoyl, n-C16:0)  (cytosol)
   Genes: WP_001160187.1 or EC970003_RS14575 or EC970003_RS11925
   MetaNetX MNXR69695

58. phosphatidylglycerol phosphate phosphatase (n-C16:0), EC 3.1.3.27
   H2O + Phosphatidylglycerophosphate (dihexadecanoyl, n-C16:0) -> Phosphatidylglycerol (dihexadecanoyl, n-C16:0) + phosphate  (cytosol)
   Genes: (EC970003_RS20615 or WP_000154043.1) or (EC970003_RS15095 or WP_001256538.1)
   MetaNetX MNXR69683

59. Phosphatidylserine syntase (n-C16:0), EC 2.7.8.8
   CDP-1,2-dihexadecanoylglycerol + L-serine -> CMP + H+ + phosphatidylserine (dihexadecanoyl, n-C16:0)  (cytosol)
   Genes: EC970003_RS08330
   MetaNetX MNXR69815

60. Phosphatidylserine decarboxylase (n-C16:0), EC 4.1.1.65
   H+ + phosphatidylserine (dihexadecanoyl, n-C16:0) -> CO2 + phosphatidylethanolamine (dihexadecanoyl, n-C16:0)  (cytosol)
   Genes: EC970003_RS00515
   MetaNetX MNXR69804

61. 1-hexadecanoyl-sn-glycerol 3-phosphate O-acyltransferase (n-C16:0), EC 2.3.1.51
   1-hexadecanoyl-sn-glycerol 3-phosphate + Palmitoyl-ACP (n-C16:0ACP) -> acyl carrier protein + 1,2-dihexadecanoyl-sn-glycerol 3-phosphate  (cytosol)
   Genes: WP_000965712.1 or WP_001412666.1 or EC970003_RS06320
   MetaNetX MNXR81583

62. Lysophospholipase L1 (2-acylglycerophosphotidate, n-C16:0), EC 3.1.1.5
   1-hexadecanoyl-sn-glycerol 3-phosphate + H2O -> Glycerol 3-phosphate + H+ + Hexadecanoate (n-C16:0)  (cytosol)
   Genes: EC970003_RS02415 or WP_000487652.1
   MetaNetX MNXR69334

63. glycerol-3-phosphate acyltransferase (C16:1), EC 2.3.1.15
   Glycerol 3-phosphate + cis-hexadec-9-enoyl-[acyl-carrier protein] (n-C16:1) -> 1-hexadec-9-enoyl-sn-glycerol 3-phosphate + acyl carrier protein  (cytosol)
   Genes: (WP_001272796.1 or EC970003_RS01125) or (EC970003_RS06125 and EC970003_RS16475)
   MetaNetX MNXR82925

64. 1-hexadec-7-enoyl-sn-glycerol 3-phosphate O-acyltransferase (n-C16:1), EC 2.3.1.51
   1-hexadec-9-enoyl-sn-glycerol 3-phosphate + cis-hexadec-9-enoyl-[acyl-carrier protein] (n-C16:1) -> acyl carrier protein + 1,2-dihexadec-9-enoyl-sn-glycerol 3-phosphate  (cytosol)
   Genes: WP_000965712.1 or WP_001412666.1 or EC970003_RS06320
   MetaNetX MNXR81585

65. CDP-diacylglycerol synthetase (n-C16:1), EC 2.7.7.41
   CTP + H+ + 1,2-dihexadec-9-enoyl-sn-glycerol 3-phosphate -> CDP-1,2-dihexadec-9-enoylglycerol + Diphosphate  (cytosol)
   Genes: EC970003_RS0123960 or EC970003_RS14570 or WP_000890958.1 or WP_000922446.1
   MetaNetX MNXR68652

66. CDP-Diacylglycerol pyrophostatase (n-C16:1), EC 3.6.1.26
   CDP-1,2-dihexadec-9-enoylglycerol + H2O -> CMP + 2 H+ + 1,2-dihexadec-9-enoyl-sn-glycerol 3-phosphate  (cytosol)
   Genes: EC970003_RS01960 or WP_000708998.1
   MetaNetX MNXR68493

67. Phosphatidylglycerol synthase (n-C16:1), EC 2.7.8.5
   CDP-1,2-dihexadec-9-enoylglycerol + Glycerol 3-phosphate -> CMP + H+ + Phosphatidylglycerophosphate (dihexadec-9-enoyl, n-C16:1)  (cytosol)
   Genes: EC970003_RS14575 or WP_001160187.1 or EC970003_RS11925
   MetaNetX MNXR69697

68. phosphatidylglycerol phosphate phosphatase (n-C16:1), EC 3.1.3.27
   H2O + Phosphatidylglycerophosphate (dihexadec-9-enoyl, n-C16:1) -> Phosphatidylglycerol (dihexadec-9-enoyl, n-C16:1) + phosphate  (cytosol)
   Genes: (EC970003_RS20615 or WP_000154043.1) or (WP_001256538.1 or EC970003_RS15095)
   MetaNetX MNXR69685

69. Phosphatidylserine syntase (n-C16:1), EC 2.7.8.8
   CDP-1,2-dihexadec-9-enoylglycerol + L-serine -> CMP + H+ + phosphatidylserine (dihexadec-9-enoyl, n-C16:1)  (cytosol)
   Genes: EC970003_RS08330
   MetaNetX MNXR69816

70. Phosphatidylserine decarboxylase (n-C16:1), EC 4.1.1.65
   H+ + phosphatidylserine (dihexadec-9-enoyl, n-C16:1) -> CO2 + phosphatidylethanolamine (dihexadec-9enoyl, n-C16:1)  (cytosol)
   Genes: EC970003_RS00515
   MetaNetX MNXR84036

71. Lysophospholipase L1 (2-acylglycerophosphotidate, n-C16:1), EC 3.1.1.5
   1-hexadec-9-enoyl-sn-glycerol 3-phosphate + H2O -> Glycerol 3-phosphate + H+ + Hexadecenoate (n-C16:1)  (cytosol)
   Genes: EC970003_RS02415 or WP_000487652.1
   MetaNetX MNXR80380

72. glycerol-3-phosphate acyltransferase (C18:0), EC 2.3.1.15
   Glycerol 3-phosphate + Octadecanoyl-ACP (n-C18:0ACP) -> 1-octadecanoyl-sn-glycerol 3-phosphate + acyl carrier protein  (cytosol)
   Genes: (WP_001272796.1 or EC970003_RS01125) or (EC970003_RS16475 and EC970003_RS06125)
   MetaNetX MNXR82926

73. stearoyl-1-acylglycerol-3-phosphate O-acyltransferase, EC 2.3.1.51
   1-octadecanoyl-sn-glycerol 3-phosphate + Stearoyl-CoA (n-C18:0CoA) -> CoA + 1,2-dioctadecanoyl-sn-glycerol 3-phosphate  (cytosol)
   Genes: WP_001412666.1 or EC970003_RS06320 or WP_000965712.1
   MetaNetX MNXR94334

74. CDP-diacylglycerol synthetase (n-C18:0), EC 2.7.7.41
   CTP + H+ + 1,2-dioctadecanoyl-sn-glycerol 3-phosphate -> CDP-1,2-dioctadecanoylglycerol + Diphosphate  (cytosol)
   Genes: EC970003_RS0123960 or EC970003_RS14570 or WP_000890958.1 or WP_000922446.1
   MetaNetX MNXR82154

75. CDP-Diacylglycerol pyrophostatase (n-C18:0), EC 3.6.1.26
   CDP-1,2-dioctadecanoylglycerol + H2O -> CMP + 2 H+ + 1,2-dioctadecanoyl-sn-glycerol 3-phosphate  (cytosol)
   Genes: EC970003_RS01960 or WP_000708998.1
   MetaNetX MNXR81886

76. Phosphatidylglycerol synthase (n-C18:0), EC 2.7.8.5
   CDP-1,2-dioctadecanoylglycerol + Glycerol 3-phosphate -> CMP + H+ + Phosphatidylglycerophosphate (dioctadecanoyl, n-C18:0)  (cytosol)
   Genes: EC970003_RS14575 or WP_001160187.1 or EC970003_RS11925
   MetaNetX MNXR69698

77. phosphatidylglycerol phosphate phosphatase (n-C18:0), EC 3.1.3.27
   H2O + Phosphatidylglycerophosphate (dioctadecanoyl, n-C18:0) -> Phosphatidylglycerol (dioctadecanoyl, n-C18:0) + phosphate  (cytosol)
   Genes: (EC970003_RS20615 or WP_000154043.1) or (EC970003_RS15095 or WP_001256538.1)
   MetaNetX MNXR69686

78. Phosphatidylserine syntase (n-C18:0), EC 2.7.8.8
   CDP-1,2-dioctadecanoylglycerol + L-serine -> CMP + H+ + phosphatidylserine (dioctadecanoyl, n-C18:0)  (cytosol)
   Genes: EC970003_RS08330
   MetaNetX MNXR69817

79. Phosphatidylserine decarboxylase (n-C18:0), EC 4.1.1.65
   H+ + phosphatidylserine (dioctadecanoyl, n-C18:0) -> CO2 + phosphatidylethanolamine (dioctadecanoyl, n-C18:0)  (cytosol)
   Genes: EC970003_RS00515
   MetaNetX MNXR69806

80. 1-octadecanoyl-sn-glycerol 3-phosphate O-acyltransferase (n-C18:0), EC 2.3.1.51
   1-octadecanoyl-sn-glycerol 3-phosphate + Octadecanoyl-ACP (n-C18:0ACP) -> acyl carrier protein + 1,2-dioctadecanoyl-sn-glycerol 3-phosphate  (cytosol)
   Genes: EC970003_RS06320 or WP_001412666.1 or WP_000965712.1
   MetaNetX MNXR81586

81. Lysophospholipase L1 (2-acylglycerophosphotidate, n-C18:0), EC 3.1.1.5
   1-octadecanoyl-sn-glycerol 3-phosphate + H2O -> Glycerol 3-phosphate + H+ + octadecanoate (n-C18:0)  (cytosol)
   Genes: EC970003_RS02415 or WP_000487652.1
   MetaNetX MNXR69336

82. glycerol-3-phosphate acyltransferase (C18:1), EC 2.3.1.15
   Glycerol 3-phosphate + cis-octadec-11-enoyl-[acyl-carrier protein] (n-C18:1) -> 1-octadec-11-enoyl-sn-glycerol 3-phosphate + acyl carrier protein  (cytosol)
   Genes: (EC970003_RS01125 or WP_001272796.1) or (EC970003_RS06125 and EC970003_RS16475)
   MetaNetX MNXR82928

83. 1-octadec-7-enoyl-sn-glycerol 3-phosphate O-acyltransferase (n-C18:1), EC 2.3.1.51
   1-octadec-11-enoyl-sn-glycerol 3-phosphate + cis-octadec-11-enoyl-[acyl-carrier protein] (n-C18:1) -> acyl carrier protein + 1,2-dioctadec-11-enoyl-sn-glycerol 3-phosphate  (cytosol)
   Genes: WP_000965712.1 or WP_001412666.1 or EC970003_RS06320
   MetaNetX MNXR81588

84. CDP-diacylglycerol synthetase (n-C18:1), EC 2.7.7.41
   CTP + H+ + 1,2-dioctadec-11-enoyl-sn-glycerol 3-phosphate -> CDP-1,2-dioctadec-11-enoylglycerol + Diphosphate  (cytosol)
   Genes: WP_000890958.1 or WP_000922446.1 or EC970003_RS14570 or EC970003_RS0123960
   MetaNetX MNXR68654

85. CDP-Diacylglycerol pyrophostatase (n-C18:1), EC 3.6.1.26
   CDP-1,2-dioctadec-11-enoylglycerol + H2O -> CMP + 2 H+ + 1,2-dioctadec-11-enoyl-sn-glycerol 3-phosphate  (cytosol)
   Genes: EC970003_RS01960 or WP_000708998.1
   MetaNetX MNXR68495

86. Phosphatidylglycerol synthase (n-C18:1), EC 2.7.8.5
   CDP-1,2-dioctadec-11-enoylglycerol + Glycerol 3-phosphate -> CMP + H+ + Phosphatidylglycerophosphate (dioctadec-11-enoyl, n-C18:1)  (cytosol)
   Genes: EC970003_RS11925 or EC970003_RS14575 or WP_001160187.1
   MetaNetX MNXR69699

87. phosphatidylglycerol phosphate phosphatase (n-C18:1), EC 3.1.3.27
   H2O + Phosphatidylglycerophosphate (dioctadec-11-enoyl, n-C18:1) -> Phosphatidylglycerol (dioctadec-11-enoyl, n-C18:1) + phosphate  (cytosol)
   Genes: (EC970003_RS20615 or WP_000154043.1) or (EC970003_RS15095 or WP_001256538.1)
   MetaNetX MNXR69687

88. Phosphatidylserine syntase (n-C18:1), EC 2.7.8.8
   CDP-1,2-dioctadec-11-enoylglycerol + L-serine -> CMP + H+ + phosphatidylserine (dioctadec-11-enoyl, n-C18:1)  (cytosol)
   Genes: EC970003_RS08330
   MetaNetX MNXR69818

89. Phosphatidylserine decarboxylase (n-C18:1), EC 4.1.1.65
   H+ + phosphatidylserine (dioctadec-11-enoyl, n-C18:1) -> CO2 + phosphatidylethanolamine (dioctadec-11-enoyl, n-C18:1)  (cytosol)
   Genes: EC970003_RS00515
   MetaNetX MNXR69807

90. Lysophospholipase L1 (2-acylglycerophosphotidate, n-C18:1), EC 3.1.1.5
   1-octadec-11-enoyl-sn-glycerol 3-phosphate + H2O -> Glycerol 3-phosphate + H+ + octadecenoate (n-C18:1)  (cytosol)
   Genes: EC970003_RS02415 or WP_000487652.1
   MetaNetX MNXR69337

91. anteisopentadecanoyl-glycerol-3-phosphate O-acyltransferase, EC 2.3.1.15
   fa4coa,Anteiso-C15:0 CoA Anteisopentadecanoyl-CoA + Glycerol 3-phosphate + H+ -> 1-anteisopentadecanoyl-sn-glycerol 3-phosphate (12-methyl-tetradecanoyl, anteiso-C15) + CoA  (cytosol)
   Genes: (WP_001272796.1 or EC970003_RS01125) or (EC970003_RS16475 and EC970003_RS06125)
   MetaNetX MNXR28666

92. anteisopentadecanoyl-1-acylglycerol-3-phosphate O-acyltransferase, EC 2.3.1.51
   1-anteisopentadecanoyl-sn-glycerol 3-phosphate (12-methyl-tetradecanoyl, anteiso-C15) + fa4coa,Anteiso-C15:0 CoA Anteisopentadecanoyl-CoA -> CoA + H+ + 1,2-dianteisopentadecanoyl-sn-glycerol 3-phosphate (12-methyl-tetradecanoyl, anteiso-C15)  (cytosol)
   Genes: EC970003_RS06320 or WP_001412666.1 or WP_000965712.1
   MetaNetX MNXR28675

93. anteisopentadecanoyl-phosphatidate cytidylyltransferase, EC 2.7.7.41
   CTP + H+ + 1,2-dianteisopentadecanoyl-sn-glycerol 3-phosphate (12-methyl-tetradecanoyl, anteiso-C15) -> CDP-1,2-dianteisopentadecanoylglycerol (12-methyl-tetradecanoyl, anteiso-C15) + Diphosphate  (cytosol)
   Genes: WP_000922446.1 or WP_000890958.1 or EC970003_RS0123960 or EC970003_RS14570
   MetaNetX MNXR80505

94. anteisopentadecanoyl-CDPdiacylglycerolsn-glycerol-3-phosphate 3-phosphatidyltransferase, EC 2.7.8.5
   CDP-1,2-dianteisopentadecanoylglycerol (12-methyl-tetradecanoyl, anteiso-C15) + Glycerol 3-phosphate -> CMP + H+ + Phosphatidylglycerophosphate (12-methyl-tetradecanoyl, anteiso-C15)  (cytosol)
   Genes: EC970003_RS14575 or WP_001160187.1 or EC970003_RS11925
   MetaNetX MNXR28720

95. anteisopentadecanoyl-Phosphatidylglycerophosphate phosphohydrolase, EC 3.1.3.27
   H2O + Phosphatidylglycerophosphate (12-methyl-tetradecanoyl, anteiso-C15) -> Phosphatidylglycerol (12-methyl-tetradecanoyl, anteiso-C15) + phosphate  (cytosol)
   Genes: (WP_000154043.1 or EC970003_RS20615) or (EC970003_RS15095 or WP_001256538.1)
   MetaNetX MNXR28726

96. anteisopentadecanoyl-CDPdiacylglycerol-serine O-phosphatidyltransferase, EC 2.7.8.8
   CDP-1,2-dianteisopentadecanoylglycerol (12-methyl-tetradecanoyl, anteiso-C15) + L-serine -> CMP + H+ + Phosphatidylserine (12-methyl-tetradecanoyl, anteiso-C15)  (cytosol)
   Genes: EC970003_RS08330
   MetaNetX MNXR28687

97. anteisopentadecanoyl-phosphatidylserine decarboxylase, EC 4.1.1.65
   H+ + Phosphatidylserine (12-methyl-tetradecanoyl, anteiso-C15) -> CO2 + Phosphatidylethanolamine (12-methyl-tetradecanoyl, anteiso-C15)  (cytosol)
   Genes: EC970003_RS00515
   MetaNetX MNXR28693

98. anteisoheptadecanoyl-glycerol-3-phosphate O-acyltransferase, EC 2.3.1.15
   fa12coa,Anteiso-C17:0 CoA Anteisoheptadecanoyl-CoA + Glycerol 3-phosphate -> 1-anteisoheptadecanoyl-sn-glycerol 3-phosphate (14-methyl-hexadecanoyl, anteiso-C17) + CoA  (cytosol)
   Genes: (EC970003_RS01125 or WP_001272796.1) or (EC970003_RS16475 and EC970003_RS06125)
   MetaNetX MNXR28663

99. anteisoheptadecanoyl-1-acylglycerol-3-phosphate O-acyltransferase, EC 2.3.1.51
   1-anteisoheptadecanoyl-sn-glycerol 3-phosphate (14-methyl-hexadecanoyl, anteiso-C17) + fa12coa,Anteiso-C17:0 CoA Anteisoheptadecanoyl-CoA -> CoA + 1,2-dianteisoheptadecanoyl-sn-glycerol 3-phosphate (14-methyl-hexadecanoyl, anteiso-C17)  (cytosol)
   Genes: WP_001412666.1 or EC970003_RS06320 or WP_000965712.1
   MetaNetX MNXR28671

100. anteisoheptadecanoyl-phosphatidate cytidylyltransferase, EC 2.7.7.41
   CTP + H+ + 1,2-dianteisoheptadecanoyl-sn-glycerol 3-phosphate (14-methyl-hexadecanoyl, anteiso-C17) -> CDP-1,2-dianteisoheptadecanoylglycerol (14-methyl-hexadecanoyl, anteiso-C17) + Diphosphate  (cytosol)
   Genes: EC970003_RS14570 or EC970003_RS0123960 or WP_000922446.1 or WP_000890958.1
   MetaNetX MNXR80502

101. anteisoheptadecanoyl-CDPdiacylglycerolsn-glycerol-3-phosphate 3-phosphatidyltransferase, EC 2.7.8.5
   CDP-1,2-dianteisoheptadecanoylglycerol (14-methyl-hexadecanoyl, anteiso-C17) + Glycerol 3-phosphate -> CMP + H+ + Phosphatidylglycerophosphate (14-methyl-hexadecanoyl, anteiso-C17)  (cytosol)
   Genes: EC970003_RS11925 or WP_001160187.1 or EC970003_RS14575
   MetaNetX MNXR28717

102. anteisoheptadecanoyl-Phosphatidylglycerophosphate phosphohydrolase, EC 3.1.3.27
   H2O + Phosphatidylglycerophosphate (14-methyl-hexadecanoyl, anteiso-C17) -> Phosphatidylglycerol (14-methyl-hexadecanoyl, anteiso-C17) + phosphate  (cytosol)
   Genes: (EC970003_RS20615 or WP_000154043.1) or (WP_001256538.1 or EC970003_RS15095)
   MetaNetX MNXR28723

103. anteisoheptadecanoyl-CDPdiacylglycerol-serine O-phosphatidyltransferase, EC 2.7.8.8
   CDP-1,2-dianteisoheptadecanoylglycerol (14-methyl-hexadecanoyl, anteiso-C17) + L-serine -> CMP + H+ + Phosphatidylserine (14-methyl-hexadecanoyl, anteiso-C17)  (cytosol)
   Genes: EC970003_RS08330
   MetaNetX MNXR28684